MD1_refined (SystemsBioinformatics/pub-data): Nitrogen Metabolism
Organism: Pseudomonas putida KT2440
4 reactions and 7 genes.

reaction | equation | compartment | EC | gene rule | PMID
DAAD: D-Amino acid dehydrogenase | D-Alanine + FAD + H2O -> FADH2 + Ammonium + Pyruvate | cytosol | 1.4.99.1 | PP_5270 or PP_4434 | -
GLYCL_2: Glycine cleavage system, cytosol | CO2 + 5,10-Methylenetetrahydrofolate + NADH + Ammonium -> Glycine + NAD+ + 5,6,7,8-Tetrahydrofolate | cytosol | 1.4.4.2, 1.8.1.4, 2.1.2.10 | PP_5194 or PP_0986 | -
H2CO3D: Carboxylic acid dissociation | CO2 + H2O <-> Carbonic acid | cytosol | 4.2.1.1 | PP_0100 | -
NTRIR2x: Nitrite Reductase (NADH) | 5 H+ + 3 NADH + Nitrite -> 2 H2O + 3 NAD+ + Ammonium | cytosol | 1.7.1.15, 1.7.1.4 | PP_1705 and PP_1706 | -